Carbon fixation by Calvin cycle in an organism or community that the file does not name
Subsystem of Model Exported from COBRA Toolbox (yms-xjtu/gsmmv1), a genome-scale metabolic model of an organism or community that the file does not name. It holds 7 reactions and 7 genes.

reaction | equation | compartment | EC | gene rule | PMID
rxn01111_c0: ATP:D-ribulose-5-phosphate 1-phosphotransferase | ATP + D-Ribulose5-phosphate → ADP + H+ + D-Ribulose 1,5-bisphosphate | cytosol | 2.7.1.19 | TX73_RS24115 | -
rxn00018_c0: 3-phospho-D-glycerate carboxy-lyase (dimerizing; D-ribulose-1,5-bisphosphate-forming) | H2O + CO2 + D-Ribulose 1,5-bisphosphate → 2 H+ + 2 3-Phosphoglycerate | cytosol | 4.1.1.39 | TX73_RS08010 and TX73_RS08015 | -
rxn01334_c0: Sedoheptulose 1,7-bisphosphate D-glyceraldehyde-3-phosphate-lyase | Sedoheptulose 1,7-bisphosphate ⇌ Glycerone-phosphate + D-Erythrose4-phosphate | cytosol | 4.1.2.13 | TX73_RS24105 or TX73_RS04845 | -
rxn01345_c0: Sedoheptulose 1,7-bisphosphate 1-phosphohydrolase | H2O + Sedoheptulose 1,7-bisphosphate → Phosphate + Sedoheptulose7-phosphate | cytosol | 3.1.3.11 | TX73_RS12945 | -
rxn07189_c0: arbon-monoxide,water:ferredoxin oxidoreductase | H2O + Oxidizedferredoxin + CO ⇌ CO2 + 3 H+ + Reducedferredoxin | cytosol | 1.2.7.4 | - | -
rxn14159_c0: Ferredoxin:NADP+ oxidoreductase | NADPH + 2 Oxidizedferredoxin → NADP + H+ + 2 Reducedferredoxin | cytosol | 1.18.1.2 | TX73_RS08105 | -
rxn08173_c0: F-type ATP synthase (proton-translocating) | ADP [cytosol] + Phosphate [cytosol] + 4 H+ [extracellular] → H2O [cytosol] + ATP [cytosol] + 3 H+ [cytosol] | several | 3.6.3.14 | - | -

Genes: TX73_RS08010, TX73_RS08015, TX73_RS24115, TX73_RS24105, TX73_RS04845, TX73_RS12945, TX73_RS08105